One subsystem of SRR22360828_bin.6 (ParkinsonLab/Chicken_microbiome), a genome-scale metabolic model of an organism or community that the file does not name: 14 reactions and 2 genes.

- ATP + 2'-Deoxy-5-hydroxymethylcytidine-5'-diphosphate <=> ADP + 2'-Deoxy-5-hydroxymethylcytidine-5'-triphosphate in the cytosol. ATP:2'-deoxy-5-hydroxymethylcytidine-5'-diphosphate phosphotransferase (EC 2.7.4.6), encoded by k141_17382_2547_2987.
- ATP + UDP <=> ADP + UTP in the cytosol. ATP:UDP phosphotransferase (EC 2.7.4.6), encoded by k141_17382_2547_2987.
- ATP + GDP <=> ADP + GTP in the cytosol. ATP:GDP phosphotransferase (EC 2.7.4.6), encoded by k141_17382_2547_2987.
- ATP + NDP <=> ADP + NTP in the cytosol. ATP:nucleoside-diphosphate phosphotransferase (EC 2.7.4.6), encoded by k141_17382_2547_2987.
- H+ + ATP + CMP => ADP + CDP in the cytosol. ATP:CMP phosphotransferase (EC 2.7.4.22, 2.7.4.14, 2.7.4.5), encoded by k141_62927_1443_778.
- ATP + CDP <=> ADP + CTP in the cytosol. ATP:CDP phosphotransferase (EC 2.7.4.6), encoded by k141_17382_2547_2987.
- ATP + IDP <=> ADP + ITP in the cytosol. ATP:IDP phosphotransferase (EC 2.7.4.6), encoded by k141_17382_2547_2987.
- ATP + dADP <=> ADP + dATP in the cytosol. ATP:dADP phosphotransferase (EC 2.7.4.6), encoded by k141_17382_2547_2987.
- H+ + ATP + dCMP <=> ADP + dCDP in the cytosol. ATP:dCMP phosphotransferase (EC 2.7.4.22, 2.7.4.14, 2.7.4.5), encoded by k141_62927_1443_778.
- ATP + dCDP <=> ADP + dCTP in the cytosol. ATP:dCDP phosphotransferase (EC 2.7.4.6), encoded by k141_17382_2547_2987.
- ATP + dGDP <=> ADP + dGTP in the cytosol. ATP:dGDP phosphotransferase (EC 2.7.4.6), encoded by k141_17382_2547_2987.
- ATP + dTDP <=> ADP + TTP in the cytosol. ATP:dTDP phosphotransferase (EC 2.7.4.6), encoded by k141_17382_2547_2987.
- ATP + dUDP <=> ADP + dUTP in the cytosol. ATP:dUDP phosphotransferase (EC 2.7.4.6), encoded by k141_17382_2547_2987.
- ATP + dIDP <=> ADP + dITP in the cytosol. ATP:dIDP phosphotransferase (EC 2.7.4.6), encoded by k141_17382_2547_2987.

Genes: k141_17382_2547_2987, k141_62927_1443_778

Subsystem: CMP phosphorylation